One subsystem of SRR9206035.asm1 (Gibbons-Lab/2021_microbiome_course_data), a genome-scale metabolic model of an organism or community that the file does not name: 10 reactions and 11 genes.
The model file names no subsystems; reactions are grouped by the subsystem or pathway that their identifiers have in BiGG, VMH, KEGG or MetaCyc, so a group may be only a fragment of its pathway.

1. Beta-glucosidase, EC 3.2.1.21, 3.2.1.74
   Cellobiose + H2O ⇌ 2 D-Glucose  (cytosol)
   Genes: k141_25_109 or k141_65_68

2. Maltose 6  phosphate glucosidase, EC 3.2.1.122
   H2O + Maltose 6'-phosphate ⇌ D-Glucose 6-phosphate + D-Glucose  (cytosol)

3. Beta-glucoside kinase
   ATP + Cellobiose + H2O → ADP + D-Glucose 6-phosphate + D-Glucose + H+  (cytosol)
   Genes: k141_26_118

4. RXN-12960
   ATP + Maltose ⇌ ADP + H+ + Alpha-maltose 1-phosphate  (cytosol)
   Genes: k141_33_12

5. Maltosyltransferase  4 units specific
   2 Alpha-maltose 1-phosphate → Glycogen 4 units linear glucan + 2 Phosphate  (cytosol)

6. 1 4 alpha glucan branching enzyme  glyg4n   bglyg4n
   Glycogen 4 units linear glucan → Branching glycogen 4 units  (cytosol)

7. Glycogen debranching enzyme  bglyg4n   glyg4n
   Branching glycogen 4 units → Glycogen 4 units linear glucan  (cytosol)
   Genes: k141_32_425

8. Isoamylase
   Branching glycogen 4 units + H2O → Maltotetraose  (cytosol)
   Genes: k141_32_425

9. Alpha glucosidase, EC 3.2.1.20
   H2O + Maltose → 2 D-Glucose  (cytosol)
   Genes: k141_21_184 or k141_32_138 or k141_33_10 or k141_33_11 or k141_33_12 or k141_33_20

10. MNXR86162
   Maltose + Phosphate → H2O + Maltose 6'-phosphate  (cytosol)
   Genes: k141_56_2

Genes: k141_25_109, k141_65_68, k141_26_118, k141_32_425, k141_33_12, k141_21_184, k141_32_138, k141_33_10, k141_33_11, k141_33_20, k141_56_2

Subsystem: Starch and sucrose metabolism